GCF_001423465 (apachecolab/GEM-Generation-Pipeline): Transport, Outer Membrane
Organism: an organism or community that the file does not name
96 reactions and 31 genes.
The model file names no subsystems; reactions are grouped by the subsystem or pathway that their identifiers have in BiGG, VMH, KEGG or MetaCyc, so a group may be only a fragment of its pathway.

1. 3-methylbutanoic acid transport via diffusion (extracellular to periplasm) (3MBtex)
   3-Methylbutanoic acid [extracellular space] <-> 3-Methylbutanoic acid [periplasm]
   Genes: WP_056842214.1 or WP_056843814.1

2. 4-hydroxybenzaldehyde transport via diffusion (extracellular to periplasm) (4HBALDtex)
   4-Hydroxybenzaldehyde [extracellular space] <-> 4-Hydroxybenzaldehyde [periplasm]
   Genes: WP_056842214.1 or WP_056843814.1

3. 4-Hydroxybenzoate transport (extracellular) (4HBZtex)
   4-Hydroxybenzoate [extracellular space] <-> 4-Hydroxybenzoate [periplasm]
   Genes: WP_056842214.1 or WP_056843814.1 or WP_056845096.1

4. 6 acetylthiohexanoic acid transport via diffusion  extracellular to periplasm (6ATHAtexi)
   6 acetylthiohexanoic acid [extracellular space] -> 6 acetylthiohexanoic acid [periplasm]
   Genes: WP_056843121.1

5. Adenosine transport via diffusion (extracellular to periplasm) (ADNtex)
   Adenosine [extracellular space] <-> Adenosine [periplasm]
   Genes: WP_056842258.1

6. L Alaninylhistidine transport via diffusion  extracellular to periplasm (ALAHIStex)
   L alaninylhistidine [extracellular space] <-> L alaninylhistidine [periplasm]
   Genes: WP_236707133.1

7. L Alaninylleucine transport via diffusion  extracellular to periplasm (ALALEUtex)
   L alaninylleucine [extracellular space] <-> L alaninylleucine [periplasm]
   Genes: WP_236707133.1

8. L Alaninylthreonine transport via diffusion  extracellular to periplasm (ALATHRtex)
   L alaninylthreonine [extracellular space] <-> L alaninylthreonine [periplasm]
   Genes: WP_236707133.1

9. L Alaninyltryptophan transport via diffusion  extracellular to periplasm (ALATRPtex)
   L alaninyltryptophan [extracellular space] <-> L alaninyltryptophan [periplasm]
   Genes: WP_236707133.1

10. Arsenate transporter (extracellular to periplasm) (ASO4tex)
   Arsenate [extracellular space] <-> Arsenate [periplasm]
   Genes: WP_056842214.1 or WP_056843814.1

11. Beta alanyl L alanine transport via diffusion  extracellular to periplasm (BALAALAtex)
   Beta alanylL alanine [extracellular space] <-> Beta alanylL alanine [periplasm]
   Genes: WP_236707133.1

12. Beta alanyl beta alanine transport via diffusion  extracellular to periplasm (BALABALAtex)
   Beta alanyl beta alanine [extracellular space] <-> Beta alanyl beta alanine [periplasm]
   Genes: WP_236707133.1

13. Beta alanyl L glycine transport via diffusion  extracellular to periplasm (BALAGLYtex)
   Beta alanylL glycine [extracellular space] <-> Beta alanylL glycine [periplasm]
   Genes: WP_236707133.1

14. L Histidinylglycine transport via diffusion  extracellular to periplasm (BALALEUtex)
   Beta alanylL leucine [extracellular space] <-> Beta alanylL leucine [periplasm]
   Genes: WP_236707133.1

15. Beta Alaninamide transport via diffusion  extracellular to periplasm (BLAMDtex)
   Beta Alaninamide [extracellular space] <-> Beta Alaninamide [periplasm]
   Genes: WP_236707133.1

16. Benzoate transport via diffusion (extracellular to periplasm) (BZtex)
   Benzoate [extracellular space] <-> Benzoate [periplasm]
   Genes: WP_056842214.1 or WP_056843814.1

17. L Carnosine transport via diffusion  extracellular to periplasm (CARNtex)
   L-Carnosine [extracellular space] <-> L-Carnosine [periplasm]
   Genes: WP_236707133.1

18. Chloramphenicol transport via TolC system (CMtpp)
   Chloramphenicol [periplasm] + H+ [periplasm] -> Chloramphenicol [extracellular space] + H+ [cytosol]
   Genes: (WP_049860586.1 and WP_049860588.1 and WP_056845025.1) or (WP_049862073.1 and WP_056842553.1 and WP_056842554.1) or (WP_049862073.1 and WP_056842553.1 and WP_056842555.1) or (WP_056845097.1 and WP_056845098.1 and WP_056845099.1)

19. Co transport via diffusion (extracellular to periplasm) (COt_1)
   Carbon monoxide [extracellular space] <-> Carbon monoxide [periplasm]
   Genes: none (spontaneous)

20. Cupper transport via ton system  extracellular (CU2tonex)
   Copper [extracellular space] + H+ [periplasm] -> Copper [periplasm] + H+ [cytosol]
   Genes: WP_043192170.1 and WP_049860376.1 and WP_056844798.1

21. Fatty acid (dodecanoate) transport via facilitated irreversible diffusion (extracellular to periplasm) (DDCAtexi)
   Dodecanoate (n-C12:0) [extracellular space] -> Dodecanoate (n-C12:0) [periplasm]
   Genes: WP_056843121.1

22. D lysine transport via diffusion  extracellular to periplasm (DLYStex)
   D-Lysine [extracellular space] <-> D-Lysine [periplasm]
   Genes: WP_049861525.1

23. Dimethyl sulfone transport via diffusion  extracellular to periplasm (DMSO2tex)
   Dimethyl sulfone [extracellular space] <-> Dimethyl sulfone [periplasm]
   Genes: WP_056844722.1

24. Ferric-dicitrate transport via ton system (extracellular) (FE3DCITtonex)
   Fe(III)dicitrate [extracellular space] + H+ [periplasm] -> Fe(III)dicitrate [periplasm] + H+ [cytosol]
   Genes: WP_043187191.1 or (WP_043187191.1 and WP_049861515.1) or (WP_043192170.1 and WP_049860376.1 and WP_056844798.1) or (WP_043192170.1 and WP_049860376.1 and WP_056844164.1 and WP_056844798.1)

25. Fe-enterobactin transport via ton system (extracellular) (FEENTERtonex)
   Fe-enterobactin [extracellular space] + H+ [periplasm] -> Fe-enterobactin [periplasm] + H+ [cytosol]
   Genes: (WP_043187191.1 and WP_049861515.1) or (WP_043187191.1 and WP_056844099.1) or (WP_043187191.1 and WP_049861515.1 and WP_056844099.1) or (WP_043192170.1 and WP_049860376.1 and WP_056842503.1 and WP_056844798.1)

26. Ferroxamine transport via ton system (extracellular) (FEOXAMtonex)
   Generic ferrioxamine-Fe-III [extracellular space] + H+ [periplasm] -> Generic ferrioxamine-Fe-III [periplasm] + H+ [cytosol]
   Genes: (WP_043187191.1 and WP_049861515.1) or (WP_043187191.1 and WP_056842384.1) or (WP_043187191.1 and WP_049861515.1 and WP_056842384.1) or (WP_043187191.1 and WP_049861515.1 and WP_236707113.1) or (WP_043192170.1 and WP_049860376.1 and WP_056844798.1 and WP_236707113.1)

27. L Glycinylglutamine transport via diffusion  extracellular to periplasm (GLYGLNtex)
   L glycinylglutamine [extracellular space] <-> L glycinylglutamine [periplasm]
   Genes: WP_236707133.1

28. L Histidinylglycine transport via diffusion  extracellular to periplasm (GLYGLUtex)
   L glycinylglutamate [extracellular space] <-> L glycinylglutamate [periplasm]
   Genes: WP_236707133.1

29. L Glycinylglycine transport via diffusion  extracellular to periplasm (GLYGLYtex)
   Glycylglycine [extracellular space] <-> Glycylglycine [periplasm]
   Genes: WP_236707133.1

30. L Glycinylmethionine transport via diffusion  extracellular to periplasm (GLYMETtex)
   L Glycinylmethionine [extracellular space] <-> L Glycinylmethionine [periplasm]
   Genes: WP_236707133.1

31. L GlyPhe transport via diffusion  extracellular to periplasm (GLYPHEtex)
   Glycylphenylalanine [extracellular space] <-> Glycylphenylalanine [periplasm]
   Genes: WP_236707133.1

32. L Glycinylserine transport via diffusion  extracellular to periplasm (GLYSERtex)
   L glycinylserine [extracellular space] <-> L glycinylserine [periplasm]
   Genes: WP_236707133.1

33. Guanine transport via diffusion (extracellular to periplasm) (GUAtex)
   Guanine [extracellular space] <-> Guanine [periplasm]
   Genes: WP_056842214.1 or WP_056842258.1 or WP_056843814.1

34. Hexadecanoate transport via facilitated irreversible diffusion (extracellular to periplasm) (HDCAtexi)
   Hexadecanoate (n-C16:0) [extracellular space] -> Hexadecanoate (n-C16:0) [periplasm]
   Genes: WP_056843121.1

35. Hexadecenoate transport via facilitated irreversible diffusion (extracellular to periplasm) (HDCEAtexi)
   Hexadecenoate (n-C16:1) [extracellular space] -> Hexadecenoate (n-C16:1) [periplasm]
   Genes: WP_056843121.1

36. L Histidinylglycine transport via diffusion  extracellular to periplasm (HISGLYtex)
   L histidinylglycine [extracellular space] <-> L histidinylglycine [periplasm]
   Genes: WP_236707133.1

37. L Histidinylhistidine transport via diffusion  extracellular to periplasm (HISHIStex)
   L histidinylhistidine [extracellular space] <-> L histidinylhistidine [periplasm]
   Genes: WP_236707133.1

38. Heptanoate transport via diffusion  extracellular to periplasm (HPAtexi)
   Heptanoate [extracellular space] -> Heptanoate [periplasm]
   Genes: WP_056843121.1

39. Inosine transport via diffusion (extracellular to periplasm) (INStex)
   Inosine [extracellular space] <-> Inosine [periplasm]
   Genes: WP_056842258.1

40. L-cysteate transport via ABC system  (extracellular to periplasm) (LCYSTtex)
   L-Cysteate [extracellular space] <-> L-Cysteate [periplasm]
   Genes: WP_056842214.1 or WP_056843814.1

41. Leucylleucine transport via diffusion  extracellular to periplasm (LEULEUtex)
   Leucylleucine [extracellular space] <-> Leucylleucine [periplasm]
   Genes: WP_236707133.1

42. Linoleic acid  n C182  transport periplasm (LNLCtexi)
   Linoleic acid (all cis C18:2) n-6 [extracellular space] -> Linoleic acid (all cis C18:2) n-6 [periplasm]
   Genes: WP_056843121.1

43. Nonanoate transport via diffusion  extracellular to periplasm (NONAtexi)
   Nonanoate [extracellular space] -> Nonanoate [periplasm]
   Genes: WP_056843121.1

44. Octadecanoate transport via facilitated irreversible diffusion (extracellular to periplasm) (OCDCAtexi)
   Octadecanoate (n-C18:0) [extracellular space] -> Octadecanoate (n-C18:0) [periplasm]
   Genes: WP_056843121.1

45. Octadecenoate (n-C18:1) transport via facilitated irreversible diffusion (extracellular to periplasm) (OCDCEAtexi)
   Octadecenoate (n-C18:1) [extracellular space] -> Octadecenoate (n-C18:1) [periplasm]
   Genes: WP_056843121.1

46. Oxalate:Formate antiporter (extracellular to periplasm) (OXFOtex)
   Oxalate [extracellular space] <-> Oxalate [periplasm]
   Genes: WP_056842214.1 or WP_056843814.1

47. Pentasulfonate transport via diffusion  extracellular to periplasm (PENTSOtex)
   Pentanesulfonate [extracellular space] <-> Pentanesulfonate [periplasm]
   Genes: WP_056844722.1

48. 1  Phenyldecanoic acid transport via diffusion  extracellular to periplasm (PHEDCAtexi)
   10 Phenyldecanoic acid [extracellular space] -> 10 Phenyldecanoic acid [periplasm]
   Genes: WP_056843121.1

49. 7 Phenylheptanoic acid transport via diffusion  extracellular to periplasm (PHEHPAtexi)
   7 Phenylheptanoic acid [extracellular space] -> 7 Phenylheptanoic acid [periplasm]
   Genes: WP_056843121.1

50. 6 Phenylhexanoic transport via diffusion  extracellular to periplasm (PHEHXAtexi)
   6 Phenylhexanoic acid [extracellular space] -> 6 Phenylhexanoic acid [periplasm]
   Genes: WP_056843121.1

51. Heme ton dependend transport system  extracellular to periplasm (PHEMEtonex)
   H+ [periplasm] + Protoheme [extracellular space] -> H+ [cytosol] + Protoheme [periplasm]
   Genes: WP_043192170.1 and WP_049860376.1 and WP_056844798.1 and WP_056844956.1

52. 9 Phenylnonanoic acid transport via diffusion  extracellular to periplasm (PHENONAtexi)
   9 Phenylnonanoic acid [extracellular space] -> 9 Phenylnonanoic acid [periplasm]
   Genes: WP_056843121.1

53. 8 Phenyloctanoic acid transport via diffusion  extracellular to periplasm (PHEOCTAtexi)
   8 Phenyloctanoic acid [extracellular space] -> 8 Phenyloctanoic acid [periplasm]
   Genes: WP_056843121.1

54. 5 Phenylvaleric acid transport via diffusion  extracellular to periplasm (PHEPTtexi)
   5 phenylvaleric acid [extracellular space] -> 5 phenylvaleric acid [periplasm]
   Genes: WP_056843121.1

55. Pentanoate transport via diffusion (extracellular to periplasm) (PTAtex)
   Pentanoate [extracellular space] <-> Pentanoate [periplasm]
   Genes: WP_056842214.1 or WP_056843814.1

56. 6E  Octadec 6 enoic acid transport via facilitated irreversible diffusion  extracellular to periplasm (PTSLAtexi)
   Petroselaidic acid [extracellular space] -> Petroselaidic acid [periplasm]
   Genes: WP_056843121.1

57. Salmochelin S4 Fe III transport via ton system extracellular (SALCHS4FEtonex)
   H+ [periplasm] + Salmochelin-S4-Fe-III [extracellular space] -> H+ [cytosol] + Salmochelin-S4-Fe-III [periplasm]
   Genes: (WP_043187191.1 and WP_049861515.1) or (WP_043187191.1 and WP_236707030.1) or (WP_043187191.1 and WP_049861515.1 and WP_056844099.1) or (WP_043187191.1 and WP_049861515.1 and WP_056844262.1)

58. Siroheme ton dependend transport system  extracellular to periplasm (SHEMEtonex)
   H+ [periplasm] + Siroheme [extracellular space] -> H+ [cytosol] + Siroheme [periplasm]
   Genes: WP_043192170.1 and WP_049860376.1 and WP_056844798.1 and WP_056844956.1

59. Toluene  outer membrane porin transport (TOLtex)
   Toluene [extracellular space] <-> Toluene [periplasm]
   Genes: WP_056842214.1 or WP_056843814.1

60. Tetradecanoate transport via facilitated irreversible diffusion (extracellular to periplasm) (TTDCAtexi)
   Tetradecanoate (n-C14:0) [extracellular space] -> Tetradecanoate (n-C14:0) [periplasm]
   Genes: WP_056843121.1

61. Tetradecenoate transport via facilitated irreversible diffusion (extracellular to periplasm) (TTDCEAtexi)
   Tetradecenoate (n-C14:1) [extracellular space] -> Tetradecenoate (n-C14:1) [periplasm]
   Genes: WP_056843121.1

62. Tetracycline transport via TolC system (TTRCYCtpp)
   H+ [periplasm] + Tetracycline [periplasm] -> H+ [cytosol] + Tetracycline [extracellular space]
   Genes: (WP_049860586.1 and WP_049860588.1 and WP_056845025.1) or (WP_049862073.1 and WP_056842553.1 and WP_056842554.1) or (WP_049862073.1 and WP_056842553.1 and WP_056842555.1) or (WP_056845097.1 and WP_056845098.1 and WP_056845099.1)

63. Uridine transport via diffusion (extracellular to periplasm) (URItex)
   Uridine [extracellular space] <-> Uridine [periplasm]
   Genes: WP_056842258.1

64. Vacenic acid  transport via  extracellular to periplasm (VACCtex)
   Vaccenic acid [extracellular space] -> Vaccenic acid [periplasm]
   Genes: WP_056843121.1

65. Vanillate transport via diffusion  extracellular to periplasm (VANLTtex)
   Vanillate [extracellular space] <-> Vanillate [periplasm]
   Genes: WP_056845096.1

66. Novobiocin transport via diffusion (extracellular to periplasm) (NOVBCNtex)
   Novobiocin [extracellular space] <-> Novobiocin [periplasm]
   Genes: none (spontaneous)

67. Novobiocin transport via TolC system (NOVBCNtpp)
   H+ [periplasm] + Novobiocin [periplasm] -> H+ [cytosol] + Novobiocin [extracellular space]
   Genes: (WP_049862073.1 and WP_056842553.1 and WP_056842554.1) or (WP_049862073.1 and WP_056842553.1 and WP_056842555.1)

Boundary reactions, extracellular space, both ways: 2,5-diketo-D-gluconate; 3-Oxoadipate; 3,4-Dihydroxybenzoate; 5-Aminopentanoate; 6-Hydroxynicotinate; Ampicillin; Trans-Cinnamate; Creatinine; Deoxyadenosine; Deoxycytidine; N,N-Dimethylglycine; D-Ornithine; Deoxyuridine; D Valine; Glutarate; Bicarbonate; M-Xylene; Diphosphate; P-methyltoluene.

Boundary reactions, periplasm, both ways: 3 Hydroxy 4 acetylthiobutanoic acid; Indole 3 acetate; (R)-3-Hydroxybutanoate; 3 Hydroxyphenylbutanoic acid; 3 Hydroxy 7 phenylheptanoic acid; 3 Hydroxy 8 phenyloctanoic acid.

Boundary reactions, extracellular space, leaves the system: Maltohexaose; Maltose; 2 4 6 Trinitrotoluene.

Boundary reactions, periplasm, leaves the system: Protoheme.